eciSM966 (ecModels, model): Phenylalanine metabolism
Organism: an organism that the file does not name
29 reactions and 18 genes.

1. 2-phenylacetamide amidohydrolase (r_0798), EC 3.5.1.4
   2-phenylacetamide + H2O -> ammonium + phenylacetic acid  (cytoplasm)
   Genes: KLMA_50328 or amdS [KLMA_20827] or amdS [KLMA_20834] or amdS [KLMA_80318]

2. Phenylacetaldehyde:NAD+ oxidoreductase (reversible) (r_0801_REV), EC 1.2.1.5, 1.2.1.39
   2 H+ + NADH + phenylacetic acid -> H2O + NAD + phenylacetaldehyde  (cytoplasm)
   Genes: ALD2 [KLMA_20673] or ALD4 [KLMA_50012] or ALD5 [KLMA_40404] or ALD6 [KLMA_10742] or aldA [KLMA_20672]

3. Phenylacetaldehyde:NAD+ oxidoreductase (r_0801), EC 1.2.1.5, 1.2.1.39
   H2O + NAD + phenylacetaldehyde -> 2 H+ + NADH + phenylacetic acid  (cytoplasm)
   Genes: ALD2 [KLMA_20673] or ALD4 [KLMA_50012] or ALD5 [KLMA_40404] or ALD6 [KLMA_10742] or aldA [KLMA_20672]

4. Aldehyde:NADP+ oxidoreductase (reversible) (r_0803_REV), EC 1.2.1.5
   2 H+ + NADPH + phenylacetic acid -> H2O + NADP(+) + phenylacetaldehyde  (cytoplasm)
   Genes: ALD2 [KLMA_20673] or ALD4 [KLMA_50012] or ALD5 [KLMA_40404] or ALD6 [KLMA_10742] or aldA [KLMA_20672]

5. Aldehyde:NADP+ oxidoreductase (r_0803), EC 1.2.1.5
   H2O + NADP(+) + phenylacetaldehyde -> 2 H+ + NADPH + phenylacetic acid  (cytoplasm)
   Genes: ALD2 [KLMA_20673] or ALD4 [KLMA_50012] or ALD5 [KLMA_40404] or ALD6 [KLMA_10742] or aldA [KLMA_20672]

6. aldehyde dehydrogenase (2-phenylethanol, NADP) (r_0836)
   H+ + NADPH + phenylacetaldehyde -> 2-phenylethanol + NADP(+)  (cytoplasm)
   Genes: ADH6 [KLMA_80339]

7. alcohol acetyltransferase (phenylethanol alcohol) (r_0833)
   2-phenylethanol + acetyl-CoA -> CoA + phenethyl acetate  (cytoplasm)
   Genes: ATF1 [KLMA_30203]

8. aldehyde dehydrogenase (2-phenylethanol, NAD) (arm) (arm_r_0834)
   H+ + NADH + phenylacetaldehyde -> pmet_r_0834  (cytoplasm)
   Genes: ADH1 [KLMA_40102] or ADH2 [KLMA_40220] or ADH3 [KLMA_80306] or ADH4 [KLMA_20158] or SFA1 [KLMA_50315]

9. aldehyde dehydrogenase (2-phenylethanol, NAD) (No1) (r_0834No1)
   8.0515e-06 prot_W0TBC6 + pmet_r_0834 -> 2-phenylethanol + NAD  (cytoplasm)
   Genes: ADH1 [KLMA_40102]

10. aldehyde dehydrogenase (2-phenylethanol, NAD) (No2) (r_0834No2)
   8.0515e-06 prot_W0TDP8 + pmet_r_0834 -> 2-phenylethanol + NAD  (cytoplasm)
   Genes: ADH2 [KLMA_40220]

11. aldehyde dehydrogenase (2-phenylethanol, NAD) (No3) (r_0834No3)
   8.0515e-06 prot_W0TG45 + pmet_r_0834 -> 2-phenylethanol + NAD  (cytoplasm)
   Genes: ADH3 [KLMA_80306]

12. aldehyde dehydrogenase (2-phenylethanol, NAD) (No4) (r_0834No4)
   8.0515e-06 prot_W0T723 + pmet_r_0834 -> 2-phenylethanol + NAD  (cytoplasm)
   Genes: ADH4 [KLMA_20158]

13. aldehyde dehydrogenase (2-phenylethanol, NAD) (No5) (r_0834No5)
   8.0515e-06 prot_W0TFU0 + pmet_r_0834 -> 2-phenylethanol + NAD  (cytoplasm)
   Genes: SFA1 [KLMA_50315]

14. phenylpyruvate carboxy-lyase (phenylacetaldehyde-forming) (r_0799), EC 4.1.1.43, 4.1.1.-
   H+ + keto-phenylpyruvate -> CO2 + phenylacetaldehyde  (cytoplasm)
   Genes: ARO10 [KLMA_20597]

15. Phenylacetaldehyde:NAD+ oxidoreductase (r_0802), EC 1.2.1.5, 1.2.1.39
   H2O + NAD + phenylacetaldehyde -> 2 H+ + NADH + phenylacetic acid  (mitochondrion)
   Genes: ALD2 [KLMA_20673] or ALD4 [KLMA_50012] or ALD5 [KLMA_40404] or ALD6 [KLMA_10742] or aldA [KLMA_20672]

16. Phenylacetaldehyde:NAD+ oxidoreductase (reversible) (r_0802_REV), EC 1.2.1.5, 1.2.1.39
   2 H+ + NADH + phenylacetic acid -> H2O + NAD + phenylacetaldehyde  (mitochondrion)
   Genes: ALD2 [KLMA_20673] or ALD4 [KLMA_50012] or ALD5 [KLMA_40404] or ALD6 [KLMA_10742] or aldA [KLMA_20672]

17. Aldehyde:NADP+ oxidoreductase (r_0804), EC 1.2.1.5
   H2O + NADP(+) + phenylacetaldehyde -> 2 H+ + NADPH + phenylacetic acid  (mitochondrion)
   Genes: ALD2 [KLMA_20673] or ALD4 [KLMA_50012] or ALD5 [KLMA_40404] or ALD6 [KLMA_10742] or aldA [KLMA_20672]

18. Aldehyde:NADP+ oxidoreductase (reversible) (r_0804_REV), EC 1.2.1.5
   2 H+ + NADPH + phenylacetic acid -> H2O + NADP(+) + phenylacetaldehyde  (mitochondrion)
   Genes: ALD2 [KLMA_20673] or ALD4 [KLMA_50012] or ALD5 [KLMA_40404] or ALD6 [KLMA_10742] or aldA [KLMA_20672]

19. aldehyde dehydrogenase (2-phenylethanol, NAD) (r_0835)
   H+ + NADH + phenylacetaldehyde -> 2-phenylethanol + NAD  (mitochondrion)
   Genes: ADH1 [KLMA_40102] or ADH2 [KLMA_40220] or ADH3 [KLMA_80306] or ADH4 [KLMA_20158]

20. L-Phenylalanine:2-oxoglutarate aminotransferase (arm) (arm_r_0800)
   2-oxoglutarate + L-phenylalanine -> pmet_r_0800  (cytoplasm)
   Genes: AAT1 [KLMA_20153] or AAT2 [KLMA_40083] or ARO8 [KLMA_20259] or ARO8 [KLMA_50151]

21. L-Phenylalanine:2-oxoglutarate aminotransferase (No1) (r_0800No1)
   8.6266e-07 prot_W0T718 + pmet_r_0800 -> keto-phenylpyruvate + L-glutamate  (cytoplasm)
   Genes: AAT1 [KLMA_20153]

22. L-Phenylalanine:2-oxoglutarate aminotransferase (reversible) (arm) (arm_r_0800_REV)
   keto-phenylpyruvate + L-glutamate -> pmet_r_0800_REV  (cytoplasm)
   Genes: AAT1 [KLMA_20153] or AAT2 [KLMA_40083] or ARO8 [KLMA_20259] or ARO8 [KLMA_50151]

23. L-Phenylalanine:2-oxoglutarate aminotransferase (reversible) (No1) (r_0800_REVNo1)
   4.1459e-07 prot_W0T718 + pmet_r_0800_REV -> 2-oxoglutarate + L-phenylalanine  (cytoplasm)
   Genes: AAT1 [KLMA_20153]

24. L-Phenylalanine:2-oxoglutarate aminotransferase (reversible) (No2) (r_0800_REVNo2)
   4.1459e-07 prot_W0T8Z5 + pmet_r_0800_REV -> 2-oxoglutarate + L-phenylalanine  (cytoplasm)
   Genes: AAT2 [KLMA_40083]

25. L-Phenylalanine:2-oxoglutarate aminotransferase (reversible) (No3) (r_0800_REVNo3)
   2.3148e-07 prot_W0T517 + pmet_r_0800_REV -> 2-oxoglutarate + L-phenylalanine  (cytoplasm)
   Genes: ARO8 [KLMA_20259]

26. L-Phenylalanine:2-oxoglutarate aminotransferase (reversible) (No4) (r_0800_REVNo4)
   4.1459e-07 prot_W0TBP5 + pmet_r_0800_REV -> 2-oxoglutarate + L-phenylalanine  (cytoplasm)
   Genes: ARO8 [KLMA_50151]

27. L-Phenylalanine:2-oxoglutarate aminotransferase (No2) (r_0800No2)
   8.6266e-07 prot_W0T8Z5 + pmet_r_0800 -> keto-phenylpyruvate + L-glutamate  (cytoplasm)
   Genes: AAT2 [KLMA_40083]

28. L-Phenylalanine:2-oxoglutarate aminotransferase (No3) (r_0800No3)
   pmet_r_0800 + 2.3148e-07 prot_W0T517 -> keto-phenylpyruvate + L-glutamate  (cytoplasm)
   Genes: ARO8 [KLMA_20259]

29. L-Phenylalanine:2-oxoglutarate aminotransferase (No4) (r_0800No4)
   pmet_r_0800 + 2.3148e-07 prot_W0TBP5 -> keto-phenylpyruvate + L-glutamate  (cytoplasm)
   Genes: ARO8 [KLMA_50151]

Genes: KLMA_50328, amdS, ARO10, ALD2, ALD4, ALD5, ALD6, aldA, ATF1, ADH1, ADH2, ADH3, ADH4, ADH6, AAT1, AAT2, ARO8, SFA1